A KEGG organism pathway
Organism: Flavobacterium faecale (Prokaryotes > Bacteria > Bacteroidota > Flavobacterium) (part 2 of 6)
Projected from a reference pathway through KEGG orthologs, so not all of it need apply to this organism.

Reaction sequence 11:
1. L-Aspartate <=> 4-Phospho-L-aspartate. Reaction R00480 (FFWV33_06160, FFWV33_06800, FFWV33_17365), as in step 1 of reaction sequence 7.
2. 4-Phospho-L-aspartate <=> L-Aspartate 4-semialdehyde. Reaction R02291 (FFWV33_02810), as in step 2 of reaction sequence 7.
3. L-Aspartate 4-semialdehyde <=> L-Homoserine. L-Homoserine + NAD+ <=> L-Aspartate 4-semialdehyde + NADH + H+ (R01773, EC 1.1.1.3). Catalysed by bifunctional aspartokinase / homoserine dehydrogenase 1: FFWV33_06800, FFWV33_17365. Alternatively: L-Homoserine + NADP+ <=> L-Aspartate 4-semialdehyde + NADPH + H+ (R01775, EC 1.1.1.3). Catalysed by bifunctional aspartokinase / homoserine dehydrogenase 1: FFWV33_06800, FFWV33_17365.
4. L-Homoserine <=> O-Phospho-L-homoserine. ATP + L-Homoserine <=> ADP + O-Phospho-L-homoserine (R01771, EC 2.7.1.39). Catalysed by homoserine kinase: FFWV33_17370.
5. O-Phospho-L-homoserine <=> L-Threonine. O-Phospho-L-homoserine + H2O <=> L-Threonine + Orthophosphate (R01466, EC 4.2.3.1). Catalysed by threonine synthase: FFWV33_17375.

Reaction sequence 12:
1. IMP <=> Xanthosine 5'-phosphate. IMP + NAD+ + H2O <=> Xanthosine 5'-phosphate + NADH + H+ (R01130, EC 1.1.1.205). Catalysed by IMP dehydrogenase: FFWV33_09360.
2. Xanthosine 5'-phosphate <=> GMP. ATP + Xanthosine 5'-phosphate + Ammonia <=> AMP + Diphosphate + GMP (R01230, EC 6.3.5.2). Catalysed by GMP synthase (glutamine-hydrolysing): FFWV33_10175. Alternatively: ATP + Xanthosine 5'-phosphate + L-Glutamine + H2O <=> AMP + Diphosphate + GMP + L-Glutamate (R01231, EC 6.3.5.2). Catalysed by GMP synthase (glutamine-hydrolysing): FFWV33_10175.
3. GMP <=> GDP. ATP + GMP <=> ADP + GDP (R00332, EC 2.7.4.8). Catalysed by guanylate kinase: FFWV33_05015.
4. GDP <=> GTP. ATP + GDP <=> ADP + GTP (R00330, EC 2.7.4.6). Catalysed by nucleoside-diphosphate kinase: FFWV33_09590.

Reaction sequence 13:
1. UMP <=> UDP. ATP + UMP <=> ADP + UDP (R00158, EC 2.7.4.22). Catalysed by uridylate kinase: FFWV33_05965.
2. UDP <=> UTP. ATP + UDP <=> ADP + UTP (R00156, EC 2.7.4.6). Catalysed by nucleoside-diphosphate kinase: FFWV33_09590.
3. UTP <=> CTP. ATP + UTP + Ammonia <=> ADP + Orthophosphate + CTP (R00571, EC 6.3.4.2). Catalysed by CTP synthase: FFWV33_18830. Alternatively: ATP + UTP + L-Glutamine + H2O <=> ADP + Orthophosphate + CTP + L-Glutamate (R00573, EC 6.3.4.2). Catalysed by CTP synthase: FFWV33_18830.
4. CTP <=> CDP. ATP + CDP <=> ADP + CTP (R00570, EC 2.7.4.6). Catalysed by nucleoside-diphosphate kinase: FFWV33_09590.

Reaction sequence 14:
1. L-Aspartate <=> Iminoaspartate. L-Aspartate + Oxygen <=> Iminoaspartate + Hydrogen peroxide (R00481, EC 1.4.3.16). Catalysed by L-aspartate oxidase: FFWV33_00360.
2. Iminoaspartate <=> Quinolinate. Quinolinate + 2 H2O + Orthophosphate <=> Iminoaspartate + Glycerone phosphate (R04292, EC 2.5.1.72). Catalysed by quinolinate synthase: FFWV33_00355.
3. Quinolinate <=> Nicotinate D-ribonucleotide. Nicotinate D-ribonucleotide + Diphosphate + CO2 <=> Quinolinate + 5-Phospho-alpha-D-ribose 1-diphosphate (R03348, EC 2.4.2.19). Catalysed by nicotinate-nucleotide pyrophosphorylase (carboxylating): FFWV33_12990.
4. Nicotinate D-ribonucleotide <=> Deamino-NAD+. ATP + Nicotinate D-ribonucleotide <=> Diphosphate + Deamino-NAD+ (R03005, EC 2.7.7.18). Catalysed by nicotinate-nucleotide adenylyltransferase: FFWV33_05020.
5. Deamino-NAD+ <=> NAD+. ATP + Deamino-NAD+ + Ammonia <=> AMP + Diphosphate + NAD+ (R00189, EC 6.3.1.5). Catalysed by NAD+ synthase: FFWV33_01150.

Reaction sequence 15:
1. L-Valine <=> 3-Methyl-2-oxobutanoic acid. Reaction R01214 (FFWV33_08755, FFWV33_19050), as in step 5 of reaction sequence 3.
2. 3-Methyl-2-oxobutanoic acid <=> 2-Dehydropantoate. 5,10-Methylenetetrahydrofolate + 3-Methyl-2-oxobutanoic acid + H2O <=> Tetrahydrofolate + 2-Dehydropantoate (R01226, EC 2.1.2.11). Catalysed by 3-methyl-2-oxobutanoate hydroxymethyltransferase: FFWV33_16195.
3. 2-Dehydropantoate <=> (R)-Pantoate. (R)-Pantoate + NADP+ <=> 2-Dehydropantoate + NADPH + H+ (R02472, EC 1.1.1.169). Catalysed by 2-dehydropantoate 2-reductase: FFWV33_14115.
4. New starting compound: L-Aspartate <=> beta-Alanine. L-Aspartate <=> beta-Alanine + CO2 (R00489, EC 4.1.1.11). Catalysed by aspartate 1-decarboxylase: FFWV33_03410.
5. (R)-Pantoate + beta-Alanine <=> Pantothenate. ATP + (R)-Pantoate + beta-Alanine <=> AMP + Diphosphate + Pantothenate (R02473, EC 6.3.2.1). Catalysed by pantoate--beta-alanine ligase: FFWV33_03405.

Reaction sequence 16:
1. D-Fructose 6-phosphate + D-Glyceraldehyde 3-phosphate <=> D-Erythrose 4-phosphate + D-Xylulose 5-phosphate (R01067, EC 2.2.1.1). Catalysed by transketolase: FFWV33_10745, FFWV33_10750, FFWV33_17780, FFWV33_17785.
2. D-Erythrose 4-phosphate + D-Fructose 6-phosphate <=> Sedoheptulose 7-phosphate + D-Glyceraldehyde 3-phosphate. Sedoheptulose 7-phosphate + D-Glyceraldehyde 3-phosphate <=> D-Erythrose 4-phosphate + D-Fructose 6-phosphate (R08575, EC 2.2.1.2). Catalysed by transaldolase: FFWV33_12560, FFWV33_17790.
3. Sedoheptulose 7-phosphate + D-Glyceraldehyde 3-phosphate <=> D-Ribose 5-phosphate + D-Xylulose 5-phosphate (R01641, EC 2.2.1.1). Catalysed by transketolase: FFWV33_10745, FFWV33_10750, FFWV33_17780, FFWV33_17785.
4. D-Xylulose 5-phosphate <=> D-Ribulose 5-phosphate. D-Ribulose 5-phosphate <=> D-Xylulose 5-phosphate (R01529, EC 5.1.3.1). Catalysed by ribulose-phosphate 3-epimerase: FFWV33_00945.
5. D-Ribulose 5-phosphate <=> D-Ribose 5-phosphate. D-Ribose 5-phosphate <=> D-Ribulose 5-phosphate (R01056, EC 5.3.1.6). Catalysed by ribose 5-phosphate isomerase B: FFWV33_04515.

Reaction sequence 17:
1. Pantothenate <=> D-4'-Phosphopantothenate. ATP + Pantothenate <=> ADP + D-4'-Phosphopantothenate (R03018, EC 2.7.1.33). Catalysed by type III pantothenate kinase: FFWV33_06425.
2. D-4'-Phosphopantothenate <=> (R)-4'-Phosphopantothenoyl-L-cysteine. CTP + D-4'-Phosphopantothenate + L-Cysteine <=> CMP + Diphosphate + (R)-4'-Phosphopantothenoyl-L-cysteine (R04231, EC 6.3.2.5). Catalysed by phosphopantothenoylcysteine decarboxylase / phosphopantothenate---cysteine ligase: FFWV33_13335.
3. (R)-4'-Phosphopantothenoyl-L-cysteine <=> Pantetheine 4'-phosphate. (R)-4'-Phosphopantothenoyl-L-cysteine <=> Pantetheine 4'-phosphate + CO2 (R03269, EC 4.1.1.36). Catalysed by phosphopantothenoylcysteine decarboxylase / phosphopantothenate---cysteine ligase: FFWV33_13335.
4. Pantetheine 4'-phosphate <=> Dephospho-CoA. ATP + Pantetheine 4'-phosphate <=> Diphosphate + Dephospho-CoA (R03035, EC 2.7.7.3). Catalysed by pantetheine-phosphate adenylyltransferase: FFWV33_11410.
5. Dephospho-CoA <=> CoA. ATP + Dephospho-CoA <=> ADP + CoA (R00130, EC 2.7.1.24). Catalysed by dephospho-CoA kinase: FFWV33_12680.

Reaction sequence 18:
1. Pimeloyl-[acyl-carrier protein] <=> 8-Amino-7-oxononanoate. Pimeloyl-[acyl-carrier protein] + L-Alanine <=> 8-Amino-7-oxononanoate + Acyl-carrier protein + CO2 (R10124, EC 2.3.1.47). Catalysed by 8-amino-7-oxononanoate synthase: FFWV33_03305, FFWV33_09200.
2. New starting compound: Pimeloyl-CoA <=> 8-Amino-7-oxononanoate. Pimeloyl-CoA + L-Alanine <=> 8-Amino-7-oxononanoate + CoA + CO2 (R03210, EC 2.3.1.47). Catalysed by 8-amino-7-oxononanoate synthase: FFWV33_03305, FFWV33_09200.
3. 8-Amino-7-oxononanoate <=> 7,8-Diaminononanoate. S-Adenosyl-L-methionine + 8-Amino-7-oxononanoate <=> S-Adenosyl-4-methylthio-2-oxobutanoate + 7,8-Diaminononanoate (R03231, EC 2.6.1.62). Catalysed by adenosylmethionine---8-amino-7-oxononanoate aminotransferase: FFWV33_03315.
4. 7,8-Diaminononanoate <=> Dethiobiotin. ATP + 7,8-Diaminononanoate + CO2 <=> ADP + Orthophosphate + Dethiobiotin (R03182, EC 6.3.3.3). Catalysed by dethiobiotin synthetase: FFWV33_03310.
5. Dethiobiotin <=> Biotin. Dethiobiotin + Sulfur donor + 2 S-Adenosyl-L-methionine + 2 e- + 2 H+ <=> Biotin + 2 L-Methionine + 2 5'-Deoxyadenosine (R01078, EC 2.8.1.6). Catalysed by biotin synthase: FFWV33_03355.

Reaction sequence 19:
1. D-Galacturonate <=> D-Tagaturonate (R01983, EC 5.3.1.12). Catalysed by glucuronate isomerase: FFWV33_16030.
2. D-Tagaturonate <=> D-Altronate. D-Altronate + NAD+ <=> D-Tagaturonate + NADH + H+ (R02555, EC 1.1.1.58). Catalysed by tagaturonate reductase: FFWV33_14355.
3. D-Altronate <=> 2-Dehydro-3-deoxy-D-gluconate. D-Altronate <=> 2-Dehydro-3-deoxy-D-gluconate + H2O (R01540, EC 4.2.1.7). Catalysed by altronate hydrolase: FFWV33_14360.
4. 2-Dehydro-3-deoxy-D-gluconate <=> 2-Dehydro-3-deoxy-6-phospho-D-gluconate. ATP + 2-Dehydro-3-deoxy-D-gluconate <=> ADP + 2-Dehydro-3-deoxy-6-phospho-D-gluconate (R01541, EC 2.7.1.45). Catalysed by 2-dehydro-3-deoxygluconokinase: FFWV33_03515.
5. 2-Dehydro-3-deoxy-6-phospho-D-gluconate <=> Pyruvate + D-Glyceraldehyde 3-phosphate. 2-Dehydro-3-deoxy-6-phospho-D-gluconate <=> D-Glyceraldehyde 3-phosphate + Pyruvate (R05605, EC 4.1.2.14). Catalysed by 2-dehydro-3-deoxyphosphogluconate aldolase / (4S)-4-hydroxy-2-oxoglutarate aldolase: FFWV33_03510, FFWV33_17875.

Reaction sequence 20:
1. D-Fructose 6-phosphate <=> D-Mannose 6-phosphate. D-Mannose 6-phosphate <=> D-Fructose 6-phosphate (R00772, EC 5.3.1.8). Catalysed by mannose-6-phosphate isomerase: FFWV33_08075.
2. D-Mannose 6-phosphate <=> D-Mannose 1-phosphate (R01818, EC 5.4.2.8). Catalysed by phosphomannomutase: FFWV33_13235.
3. D-Mannose 1-phosphate <=> GDP-mannose. GTP + D-Mannose 1-phosphate <=> Diphosphate + GDP-mannose (R00885, EC 2.7.7.13). Catalysed by mannose-1-phosphate guanylyltransferase: FFWV33_07685.
4. GDP-mannose <=> GDP-4-dehydro-6-deoxy-D-mannose. GDP-mannose <=> GDP-4-dehydro-6-deoxy-D-mannose + H2O (R00888, EC 4.2.1.47). Catalysed by GDPmannose 4,6-dehydratase: FFWV33_07705, FFWV33_12050.
5. GDP-4-dehydro-6-deoxy-D-mannose <=> GDP-4-amino-4,6-dideoxy-alpha-D-mannose. GDP-4-amino-4,6-dideoxy-alpha-D-mannose + 2-Oxoglutarate <=> GDP-4-dehydro-6-deoxy-D-mannose + L-Glutamate (R10460, EC 2.6.1.102). Catalysed by perosamine synthetase: FFWV33_16765.

Reaction sequence 21:
1. IMP <=> N6-(1,2-Dicarboxyethyl)-AMP. GTP + IMP + L-Aspartate <=> GDP + Orthophosphate + N6-(1,2-Dicarboxyethyl)-AMP (R01135, EC 6.3.4.4). Catalysed by adenylosuccinate synthase: FFWV33_09130.
2. N6-(1,2-Dicarboxyethyl)-AMP <=> AMP. N6-(1,2-Dicarboxyethyl)-AMP <=> Fumarate + AMP (R01083, EC 4.3.2.2). Catalysed by adenylosuccinate lyase: FFWV33_09380.
3. AMP <=> ADP. ATP + AMP <=> 2 ADP (R00127, EC 2.7.4.3). Catalysed by adenylate kinase: FFWV33_07345.
4. ADP <=> ATP. ATP + NDP <=> ADP + Nucleoside triphosphate (R00331, EC 2.7.4.6). Catalysed by nucleoside-diphosphate kinase: FFWV33_09590.

Reaction sequence 22:
1. D-Ribulose 5-phosphate <=> D-Arabinose 5-phosphate. D-Arabinose 5-phosphate <=> D-Ribulose 5-phosphate (R01530, EC 5.3.1.13). Catalysed by arabinose-5-phosphate isomerase: FFWV33_08040.
2. D-Arabinose 5-phosphate <=> 3-Deoxy-D-manno-octulosonate 8-phosphate. 3-Deoxy-D-manno-octulosonate 8-phosphate + Orthophosphate <=> Phosphoenolpyruvate + D-Arabinose 5-phosphate + H2O (R03254, EC 2.5.1.55). Catalysed by 2-dehydro-3-deoxyphosphooctonate aldolase (KDO 8-P synthase): FFWV33_12915.
3. 3-Deoxy-D-manno-octulosonate 8-phosphate <=> 3-Deoxy-D-manno-octulosonate. 3-Deoxy-D-manno-octulosonate 8-phosphate + H2O <=> 3-Deoxy-D-manno-octulosonate + Orthophosphate (R03350, EC 3.1.3.45). Catalysed by 3-deoxy-D-manno-octulosonate 8-phosphate phosphatase (KDO 8-P phosphatase): FFWV33_11195.
4. 3-Deoxy-D-manno-octulosonate <=> CMP-3-deoxy-D-manno-octulosonate. CTP + 3-Deoxy-D-manno-octulosonate <=> Diphosphate + CMP-3-deoxy-D-manno-octulosonate (R03351, EC 2.7.7.38). Catalysed by 3-deoxy-manno-octulosonate cytidylyltransferase (CMP-KDO synthetase): FFWV33_14090.

Reaction sequence 23:
1. Pyruvate <=> (R)-2-Methylmalate. Acetyl-CoA + Pyruvate + H2O <=> (R)-2-Methylmalate + CoA (R07399, EC 2.3.3.21). Catalysed by (R)-citramalate synthase: FFWV33_02620.
2. (R)-2-Methylmalate <=> 2-Methylmaleate. (R)-2-Methylmalate <=> 2-Methylmaleate + H2O (R03896, EC 4.2.1.35). Catalysed by 3-isopropylmalate/(R)-2-methylmalate dehydratase large subunit: FFWV33_02640; 3-isopropylmalate/(R)-2-methylmalate dehydratase small subunit: FFWV33_02630.
3. 2-Methylmaleate <=> D-erythro-3-Methylmalate. 2-Methylmaleate + H2O <=> D-erythro-3-Methylmalate (R03898, EC 4.2.1.35). Catalysed by 3-isopropylmalate/(R)-2-methylmalate dehydratase large subunit: FFWV33_02640; 3-isopropylmalate/(R)-2-methylmalate dehydratase small subunit: FFWV33_02630.
4. D-erythro-3-Methylmalate <=> 2-Oxobutanoate. 2-Oxobutanoate + CO2 + NADH + H+ <=> D-erythro-3-Methylmalate + NAD+ (R00994, EC 1.1.1.85). Catalysed by 3-isopropylmalate dehydrogenase: FFWV33_02615, FFWV33_12600.

Reaction sequence 24:
1. Glycine + Lipoylprotein <=> [Protein]-S8-aminomethyldihydrolipoyllysine + CO2 (R03425, EC 1.4.4.2). Catalysed by glycine cleavage system P protein (glycine dehydrogenase): FFWV33_07240.
2. [Protein]-S8-aminomethyldihydrolipoyllysine + Tetrahydrofolate <=> Dihydrolipoylprotein + 5,10-Methylenetetrahydrofolate + Ammonia (R04125, EC 2.1.2.10). Catalysed by glycine cleavage system T protein (aminomethyltransferase): FFWV33_16230.
3. Dihydrolipoylprotein <=> Lipoylprotein. Dihydrolipoylprotein + NAD+ <=> Lipoylprotein + NADH + H+ (R03815, EC 1.8.1.4). Catalysed by dihydrolipoyl dehydrogenase: FFWV33_08370, FFWV33_12805.
4. From the substrate of step 2: Glycine + Tetrahydrofolate <=> Ammonia + 5,10-Methylenetetrahydrofolate. Glycine + Tetrahydrofolate + NAD+ <=> 5,10-Methylenetetrahydrofolate + Ammonia + CO2 + NADH + H+ (R01221, EC 1.4.1.27). Catalysed by glycine cleavage system P protein (glycine dehydrogenase): FFWV33_07240; dihydrolipoyl dehydrogenase: FFWV33_08370, FFWV33_12805; glycine cleavage system T protein (aminomethyltransferase): FFWV33_16230; glycine cleavage system H protein: FFWV33_01805.

Reaction sequence 25:
1. D-Galactose <=> alpha-D-Galactose (R10619, EC 5.1.3.3). Catalysed by aldose 1-epimerase: FFWV33_14755.
2. alpha-D-Galactose <=> alpha-D-Galactose 1-phosphate. ATP + alpha-D-Galactose <=> ADP + alpha-D-Galactose 1-phosphate (R01092, EC 2.7.1.6). Catalysed by galactokinase: FFWV33_08660.
3. alpha-D-Galactose 1-phosphate + UDP-glucose <=> UDP-alpha-D-galactose + D-Glucose 1-phosphate. UDP-glucose + alpha-D-Galactose 1-phosphate <=> D-Glucose 1-phosphate + UDP-alpha-D-galactose (R00955, EC 2.7.7.12). Catalysed by UDPglucose--hexose-1-phosphate uridylyltransferase: FFWV33_08665.
4. UDP-alpha-D-galactose <=> UDP-glucose. UDP-glucose <=> UDP-alpha-D-galactose (R00291, EC 5.1.3.2). Catalysed by UDP-glucose 4-epimerase: FFWV33_08670.

Reaction sequence 26:
1. 3-Methyl-2-oxobutanoic acid + Acetyl-CoA <=> alpha-Isopropylmalate. alpha-Isopropylmalate + CoA <=> Acetyl-CoA + 3-Methyl-2-oxobutanoic acid + H2O (R01213, EC 2.3.3.13). Catalysed by 2-isopropylmalate synthase: FFWV33_12595.
2. alpha-Isopropylmalate => (2R,3S)-3-Isopropylmalate. alpha-Isopropylmalate <=> 2-Isopropylmaleate + H2O (R03968, EC 4.2.1.33). Catalysed by 3-isopropylmalate/(R)-2-methylmalate dehydratase large subunit: FFWV33_02640; 3-isopropylmalate/(R)-2-methylmalate dehydratase small subunit: FFWV33_02630. Then: (2R,3S)-3-Isopropylmalate <=> 2-Isopropylmaleate + H2O (R04001, EC 4.2.1.33). Catalysed by 3-isopropylmalate/(R)-2-methylmalate dehydratase large subunit: FFWV33_02640; 3-isopropylmalate/(R)-2-methylmalate dehydratase small subunit: FFWV33_02630.
3. (2R,3S)-3-Isopropylmalate <=> 4-Methyl-2-oxopentanoate. (2R,3S)-3-Isopropylmalate + NAD+ <=> (2S)-2-Isopropyl-3-oxosuccinate + NADH + H+ (R04426, EC 1.1.1.85). Catalysed by 3-isopropylmalate dehydrogenase: FFWV33_02615, FFWV33_12600. Then: 4-Methyl-2-oxopentanoate + CO2 <=> (2S)-2-Isopropyl-3-oxosuccinate (R01652). Non-enzymatic.

Reaction sequence 27 (genes listed for only part of it):
1. Acetyl-CoA <=> Malonyl-CoA. ATP + Acetyl-CoA + HCO3- <=> ADP + Orthophosphate + Malonyl-CoA (R00742, EC 6.4.1.2). Catalysed by acetyl-CoA carboxylase, biotin carboxylase subunit: FFWV33_05775; acetyl-CoA carboxylase carboxyl transferase subunit alpha: FFWV33_10815; acetyl-CoA carboxylase carboxyl transferase subunit beta: FFWV33_06620; acetyl-CoA carboxylase biotin carboxyl carrier protein: FFWV33_05780.
2. Malonyl-CoA <=> Malonyl-[acyl-carrier protein]. Malonyl-CoA + Acyl-carrier protein <=> CoA + Malonyl-[acyl-carrier protein] (R01626, EC 2.3.1.39). Catalysed by [acyl-carrier-protein] S-malonyltransferase: FFWV33_01415.
3. From the substrate of step 1: Acetyl-CoA <=> Acetyl-[acyl-carrier protein]. Reaction R01624. No gene is listed for this step.
4. Acetyl-[acyl-carrier protein] + Malonyl-[acyl-carrier protein] <=> Acetoacetyl-[acp]. Reaction R04355 (FFWV33_05465), as in step 1 of reaction sequence 1.
Alternative to steps 3-4: Acetyl-CoA + Malonyl-[acyl-carrier protein] <=> Acetoacetyl-[acp]. Acetyl-CoA + Malonyl-[acyl-carrier protein] <=> Acetoacetyl-[acp] + CoA + CO2 (R10707, EC 2.3.1.180). Catalysed by 3-oxoacyl-[acyl-carrier-protein] synthase III: FFWV33_05785, FFWV33_07235, FFWV33_08230, FFWV33_16735.

Reaction sequence 28:
1. D-Glucose 1-phosphate <=> dTDP-glucose. dTTP + D-Glucose 1-phosphate <=> Diphosphate + dTDP-glucose (R02328, EC 2.7.7.24). Catalysed by glucose-1-phosphate thymidylyltransferase: FFWV33_04255, FFWV33_07795.
2. dTDP-glucose <=> dTDP-4-oxo-6-deoxy-D-glucose. dTDP-glucose <=> dTDP-4-oxo-6-deoxy-D-glucose + H2O (R06513, EC 4.2.1.46). Catalysed by dTDP-glucose 4,6-dehydratase: FFWV33_07675.
3. dTDP-4-oxo-6-deoxy-D-glucose <=> dTDP-4-dehydro-beta-L-rhamnose (R06514, EC 5.1.3.13). Catalysed by dTDP-4-dehydrorhamnose 3,5-epimerase: FFWV33_07785.
4. dTDP-4-dehydro-beta-L-rhamnose <=> dTDP-L-rhamnose. dTDP-L-rhamnose + NADP+ <=> dTDP-4-dehydro-beta-L-rhamnose + NADPH + H+ (R02777, EC 1.1.1.133). Catalysed by dTDP-4-dehydrorhamnose reductase: FFWV33_07790.

Reaction sequence 29:
1. Octanoyl-[acp] <=> [Lipoyl-carrier protein E2]-N6-octanoyl-L-lysine. Octanoyl-[acp] + Lipoyl-carrier protein E2 <=> [Lipoyl-carrier protein E2]-N6-octanoyl-L-lysine + Acyl-carrier protein (R12427, EC 2.3.1.181). Catalysed by lipoyl(octanoyl) transferase: FFWV33_00280.
2. [Lipoyl-carrier protein E2]-N6-octanoyl-L-lysine <=> Enzyme N6-(dihydrolipoyl)lysine. [Lipoyl-carrier protein E2]-N6-octanoyl-L-lysine + [Fe-S] cluster scaffold protein carrying a [4Fe-4S]2+ cluster + 2 S-Adenosyl-L-methionine + 2 Reduced [2Fe-2S] ferredoxin + 8 H+ <=> Enzyme N6-(dihydrolipoyl)lysine + [Fe-S] cluster scaffold protein + 2 Hydrogen sulfide + 4 Fe2+ + 2 L-Methionine + 2 5'-Deoxyadenosine + 2 Oxidized [2Fe-2S] ferredoxin (R12423, EC 2.8.1.8). Catalysed by lipoyl synthase: FFWV33_08465.
3. From the substrate of step 1: Octanoyl-[acp] <=> [Glycine cleavage system H]-N6-octanoyl-L-lysine. Octanoyl-[acp] + Glycine cleavage system H <=> [Glycine cleavage system H]-N6-octanoyl-L-lysine + Acyl-carrier protein (R12428, EC 2.3.1.181). Catalysed by lipoyl(octanoyl) transferase: FFWV33_00280.
4. [Glycine cleavage system H]-N6-octanoyl-L-lysine <=> Dihydrolipoylprotein. [Glycine cleavage system H]-N6-octanoyl-L-lysine + [Fe-S] cluster scaffold protein carrying a [4Fe-4S]2+ cluster + 2 S-Adenosyl-L-methionine + 2 Reduced [2Fe-2S] ferredoxin + 8 H+ <=> Dihydrolipoylprotein + [Fe-S] cluster scaffold protein + 2 Hydrogen sulfide + 4 Fe2+ + 2 L-Methionine + 2 5'-Deoxyadenosine + 2 Oxidized [2Fe-2S] ferredoxin (R12424, EC 2.8.1.8). Catalysed by lipoyl synthase: FFWV33_08465.

Reaction sequence 30:
1. L-Ornithine <=> L-Glutamate 5-semialdehyde. L-Ornithine + 2-Oxoglutarate <=> L-Glutamate 5-semialdehyde + L-Glutamate (R00667, EC 2.6.1.13). Catalysed by ornithine--oxo-acid transaminase: FFWV33_10195.
2. L-Glutamate 5-semialdehyde <=> (S)-1-Pyrroline-5-carboxylate. L-Glutamate 5-semialdehyde <=> (S)-1-Pyrroline-5-carboxylate + H2O (R03314). Non-enzymatic.
3. (S)-1-Pyrroline-5-carboxylate <=> L-Proline. L-Proline + NAD+ <=> (S)-1-Pyrroline-5-carboxylate + NADH + H+ (R01248, EC 1.5.1.2). Catalysed by pyrroline-5-carboxylate reductase: FFWV33_03455. Alternatively: L-Proline + NADP+ <=> (S)-1-Pyrroline-5-carboxylate + NADPH + H+ (R01251, EC 1.5.1.2). Catalysed by pyrroline-5-carboxylate reductase: FFWV33_03455.
4. L-Proline <=> (S)-1-Pyrroline-5-carboxylate. L-Proline + Quinone <=> (S)-1-Pyrroline-5-carboxylate + Hydroquinone (R01253, EC 1.5.5.2). Catalysed by proline dehydrogenase: FFWV33_14025.

Reaction sequence 31:
1. UDP-N-acetyl-alpha-D-glucosamine <=> UDP-N-acetyl-2-amino-2-deoxy-D-glucuronate. UDP-N-acetyl-alpha-D-glucosamine + 2 NAD+ + H2O <=> UDP-N-acetyl-2-amino-2-deoxy-D-glucuronate + 2 NADH + 2 H+ (R00421, EC 1.1.1.136). Catalysed by UDP-N-acetyl-D-glucosamine/UDP-N-acetyl-D-galactosamine dehydrogenase: FFWV33_07680.
2. UDP-N-acetyl-2-amino-2-deoxy-D-glucuronate <=> UDP-N-acetyl-D-galactosaminuronic acid (R08706, EC 5.1.3.45). Catalysed by UDP-N-acetylglucosamine/UDP-N-acetyl-alpha-D-glucosaminouronate 4-epimerase: FFWV33_07665.
3. From the substrate of step 1: UDP-N-acetyl-alpha-D-glucosamine <=> UDP-N-acetyl-D-galactosamine (R00418, EC 5.1.3.7). Catalysed by UDP-N-acetylglucosamine/UDP-N-acetyl-alpha-D-glucosaminouronate 4-epimerase: FFWV33_07665.
4. UDP-N-acetyl-D-galactosamine <=> UDP-N-acetyl-D-galactosaminuronic acid. UDP-N-acetyl-D-galactosamine + 2 NAD+ + H2O <=> UDP-N-acetyl-D-galactosaminuronic acid + 2 NADH + 2 H+ (R06894, EC 1.1.1.-). Catalysed by UDP-N-acetyl-D-glucosamine/UDP-N-acetyl-D-galactosamine dehydrogenase: FFWV33_07680.

Reaction sequence 32:
1. 3-Phospho-D-glycerate <=> 3-Phosphonooxypyruvate. 3-Phospho-D-glycerate + NAD+ <=> 3-Phosphonooxypyruvate + NADH + H+ (R01513, EC 1.1.1.95). Catalysed by D-3-phosphoglycerate dehydrogenase / 2-oxoglutarate reductase: FFWV33_03450, FFWV33_17290.
2. 3-Phosphonooxypyruvate <=> O-Phospho-L-serine. O-Phospho-L-serine + 2-Oxoglutarate <=> 3-Phosphonooxypyruvate + L-Glutamate (R04173, EC 2.6.1.52). Catalysed by phosphoserine aminotransferase: FFWV33_17285.
3. O-Phospho-L-serine <=> L-Serine. O-Phospho-L-serine + H2O <=> L-Serine + Orthophosphate (R00582, EC 3.1.3.3). Catalysed by phosphoserine phosphatase: FFWV33_01500.

Reaction sequence 33:
1. Dimethylallyl diphosphate + Isopentenyl diphosphate <=> Geranyl diphosphate. Dimethylallyl diphosphate + Isopentenyl diphosphate <=> Diphosphate + Geranyl diphosphate (R01658, EC 2.5.1.1). Catalysed by geranylgeranyl diphosphate synthase, type II: FFWV33_03070.
2. Geranyl diphosphate + Isopentenyl diphosphate <=> trans,trans-Farnesyl diphosphate. Geranyl diphosphate + Isopentenyl diphosphate <=> Diphosphate + trans,trans-Farnesyl diphosphate (R02003, EC 2.5.1.10). Catalysed by geranylgeranyl diphosphate synthase, type II: FFWV33_03070.
3. trans,trans-Farnesyl diphosphate + Isopentenyl diphosphate <=> Geranylgeranyl diphosphate. trans,trans-Farnesyl diphosphate + Isopentenyl diphosphate <=> Diphosphate + Geranylgeranyl diphosphate (R02061, EC 2.5.1.29). Catalysed by geranylgeranyl diphosphate synthase, type II: FFWV33_03070.

Reaction sequence 34:
1. L-Glutamate <=> L-Glutamyl 5-phosphate. ATP + L-Glutamate <=> ADP + L-Glutamyl 5-phosphate (R00239, EC 2.7.2.11). Catalysed by glutamate 5-kinase: FFWV33_10985.
2. L-Glutamyl 5-phosphate <=> L-Glutamate 5-semialdehyde. L-Glutamate 5-semialdehyde + Orthophosphate + NADP+ <=> L-Glutamyl 5-phosphate + NADPH + H+ (R03313, EC 1.2.1.41). Catalysed by glutamate-5-semialdehyde dehydrogenase: FFWV33_10990.
3. L-Glutamate 5-semialdehyde <=> (S)-1-Pyrroline-5-carboxylate. L-Glutamate 5-semialdehyde <=> (S)-1-Pyrroline-5-carboxylate + H2O (R03314). Non-enzymatic.
4. (S)-1-Pyrroline-5-carboxylate <=> L-Proline. Reaction R01251 (FFWV33_03455), as in step 3 of reaction sequence 30.

Reaction sequence 35:
1. Phosphatidate <=> CDP-diacylglycerol. CTP + Phosphatidate <=> Diphosphate + CDP-diacylglycerol (R01799, EC 2.7.7.41). Catalysed by phosphatidate cytidylyltransferase: FFWV33_18385.
2. CDP-diacylglycerol <=> Phosphatidylserine. CDP-diacylglycerol + L-Serine <=> CMP + Phosphatidylserine (R01800, EC 2.7.8.8). Catalysed by CDP-diacylglycerol---serine O-phosphatidyltransferase: FFWV33_08015.
3. Phosphatidylserine <=> Phosphatidylethanolamine. Phosphatidylserine <=> Phosphatidylethanolamine + CO2 (R02055, EC 4.1.1.65). Catalysed by phosphatidylserine decarboxylase: FFWV33_18390.

Reaction sequence 36 (genes listed for only part of it):
1. D-Glucose 1-phosphate <=> UDP-glucose. Reaction R00289. No gene is listed for this step.
2. UDP-glucose <=> Amylose. Reaction R00292. No gene is listed for this step.
3. From the substrate of step 1: D-Glucose 1-phosphate <=> ADP-glucose. ATP + D-Glucose 1-phosphate <=> Diphosphate + ADP-glucose (R00948, EC 2.7.7.27). Catalysed by glucose-1-phosphate adenylyltransferase: FFWV33_13990.
4. ADP-glucose <=> Amylose. ADP-glucose + Amylose <=> ADP + Amylose (R02421, EC 2.4.1.21). Catalysed by starch synthase: FFWV33_03400, FFWV33_13995.
5. Amylose <=> Starch (R02110, EC 2.4.1.18). Catalysed by 1,4-alpha-glucan branching enzyme: FFWV33_09105, FFWV33_13980.

Reaction sequence 37 (genes listed for only part of it):
1. Putrescine <=> N-Acetylputrescine. Reaction R01156. No gene is listed for this step.
2. N-Acetylputrescine <=> N4-Acetylaminobutanal. N-Acetylputrescine + H2O + Oxygen <=> N4-Acetylaminobutanal + Ammonia + Hydrogen peroxide (R04025, EC 1.4.3.4). Catalysed by monoamine oxidase: FFWV33_05885.
3. N4-Acetylaminobutanal <=> 4-Acetamidobutanoate. N4-Acetylaminobutanal + NAD+ + H2O <=> 4-Acetamidobutanoate + NADH + H+ (R05050, EC 1.2.1.3). Catalysed by aldehyde dehydrogenase (NAD+): FFWV33_04370.
4. 4-Acetamidobutanoate <=> 4-Aminobutanoate. Reaction R01987. No gene is listed for this step.

Reaction sequence 38:
1. Acetyl-CoA <=> Acetyl phosphate. Acetyl-CoA + Orthophosphate <=> CoA + Acetyl phosphate (R00230, EC 2.3.1.8). Catalysed by phosphate acetyltransferase: FFWV33_16165.
2. Acetyl phosphate <=> Acetate. ATP + Acetate <=> ADP + Acetyl phosphate (R00315, EC 2.7.2.1). Catalysed by acetate kinase: FFWV33_16160.

Reaction sequence 39 (genes listed for only part of it):
1. GTP <=> Formamidopyrimidine nucleoside triphosphate. GTP + H2O <=> Formamidopyrimidine nucleoside triphosphate (R00428, EC 3.5.4.16). Catalysed by GTP cyclohydrolase IA: FFWV33_03730, FFWV33_11615.
2. Formamidopyrimidine nucleoside triphosphate <=> 2,5-Diaminopyrimidine nucleoside triphosphate. Formamidopyrimidine nucleoside triphosphate + H2O <=> 2,5-Diaminopyrimidine nucleoside triphosphate + Formate (R05046, EC 3.5.4.16). Catalysed by GTP cyclohydrolase IA: FFWV33_03730, FFWV33_11615.
3. 2,5-Diaminopyrimidine nucleoside triphosphate <=> 2,5-Diamino-6-(5'-triphosphoryl-3',4'-trihydroxy-2'-oxopentyl)-amino-4-oxopyrimidine (R05048, EC 3.5.4.16). Catalysed by GTP cyclohydrolase IA: FFWV33_03730, FFWV33_11615.
4. 2,5-Diamino-6-(5'-triphosphoryl-3',4'-trihydroxy-2'-oxopentyl)-amino-4-oxopyrimidine <=> 7,8-Dihydroneopterin 3'-triphosphate. 7,8-Dihydroneopterin 3'-triphosphate + H2O <=> 2,5-Diamino-6-(5'-triphosphoryl-3',4'-trihydroxy-2'-oxopentyl)-amino-4-oxopyrimidine (R04639, EC 3.5.4.16). Catalysed by GTP cyclohydrolase IA: FFWV33_03730, FFWV33_11615.
5. 7,8-Dihydroneopterin 3'-triphosphate <=> Dihydroneopterin phosphate. Reaction R04638. No gene is listed for this step.
6. Dihydroneopterin phosphate <=> 7,8-Dihydroneopterin. Reaction R04621. No gene is listed for this step.
Alternative to steps 5-6: 7,8-Dihydroneopterin 3'-triphosphate <=> 7,8-Dihydroneopterin. 7,8-Dihydroneopterin 3'-triphosphate + 3 H2O <=> 7,8-Dihydroneopterin + 3 Orthophosphate (R04620, EC 3.1.3.1). Catalysed by alkaline phosphatase: FFWV33_17685; alkaline phosphatase D: FFWV33_00810, FFWV33_09230.
7. 7,8-Dihydroneopterin <=> 6-(Hydroxymethyl)-7,8-dihydropterin. 7,8-Dihydroneopterin <=> Glycolaldehyde + 6-(Hydroxymethyl)-7,8-dihydropterin (R03504, EC 4.1.2.25). Catalysed by 7,8-dihydroneopterin aldolase/epimerase/oxygenase: FFWV33_04490.
8. 6-(Hydroxymethyl)-7,8-dihydropterin <=> 6-Hydroxymethyl-7,8-dihydropterin diphosphate. Reaction R03503. No gene is listed for this step.
9. From the product of step 7: 6-(Hydroxymethyl)-7,8-dihydropterin <=> Dihydropteroate. 6-(Hydroxymethyl)-7,8-dihydropterin + 4-Aminobenzoate <=> Dihydropteroate + H2O (R03066, EC 2.5.1.15). Catalysed by dihydropteroate synthase: FFWV33_12970.
10. From the product of step 8: 6-Hydroxymethyl-7,8-dihydropterin diphosphate <=> Dihydropteroate. 6-Hydroxymethyl-7,8-dihydropterin diphosphate + 4-Aminobenzoate <=> Diphosphate + Dihydropteroate (R03067, EC 2.5.1.15). Catalysed by dihydropteroate synthase: FFWV33_12970.
11. Dihydropteroate <=> Dihydrofolate. ATP + Dihydropteroate + L-Glutamate <=> ADP + Orthophosphate + Dihydrofolate (R02237, EC 6.3.2.12, 6.3.2.17). Catalysed by dihydrofolate synthase / folylpolyglutamate synthase: FFWV33_07135.
12. Dihydrofolate <=> Tetrahydrofolate. Tetrahydrofolate + NAD+ <=> Dihydrofolate + NADH + H+ (R00936, EC 1.5.1.3). Catalysed by dihydrofolate reductase: FFWV33_06655. Alternatively: Tetrahydrofolate + NADP+ <=> Dihydrofolate + NADPH + H+ (R00939, EC 1.5.1.3). Catalysed by dihydrofolate reductase: FFWV33_06655.

Reaction sequence 40 (genes listed for only part of it):
1. UDP-N-acetyl-alpha-D-glucosamine <=> UDP-3-O-(3-hydroxytetradecanoyl)-N-acetylglucosamine. (3R)-3-Hydroxytetradecanoyl-[acyl-carrier protein] + UDP-N-acetyl-alpha-D-glucosamine <=> Acyl-carrier protein + UDP-3-O-(3-hydroxytetradecanoyl)-N-acetylglucosamine (R04567, EC 2.3.1.129). Catalysed by UDP-N-acetylglucosamine acyltransferase: FFWV33_13750.
2. UDP-3-O-(3-hydroxytetradecanoyl)-N-acetylglucosamine <=> UDP-3-O-(3-hydroxytetradecanoyl)-D-glucosamine. UDP-3-O-(3-hydroxytetradecanoyl)-N-acetylglucosamine + H2O <=> UDP-3-O-(3-hydroxytetradecanoyl)-D-glucosamine + Acetate (R04587, EC 3.5.1.108). Catalysed by UDP-3-O-[3-hydroxymyristoyl] N-acetylglucosamine deacetylase / 3-hydroxyacyl-[acyl-carrier-protein] dehydratase: FFWV33_13745.
3. UDP-3-O-(3-hydroxytetradecanoyl)-D-glucosamine <=> UDP-2,3-bis(3-hydroxytetradecanoyl)glucosamine. UDP-3-O-(3-hydroxytetradecanoyl)-D-glucosamine + (3R)-3-Hydroxytetradecanoyl-[acyl-carrier protein] <=> UDP-2,3-bis(3-hydroxytetradecanoyl)glucosamine + Acyl-carrier protein (R04550, EC 2.3.1.191). Catalysed by UDP-3-O-[3-hydroxymyristoyl] glucosamine N-acyltransferase: FFWV33_13150, FFWV33_13740, FFWV33_13760.
4. UDP-2,3-bis(3-hydroxytetradecanoyl)glucosamine <=> Lipid X. UDP-2,3-bis(3-hydroxytetradecanoyl)glucosamine + H2O <=> UMP + Lipid X (R04549, EC 3.6.1.54). Catalysed by UDP-2,3-diacylglucosamine hydrolase: FFWV33_05840.
5. UDP-2,3-bis(3-hydroxytetradecanoyl)glucosamine + Lipid X <=> Lipid A disaccharide. UDP-2,3-bis(3-hydroxytetradecanoyl)glucosamine + Lipid X <=> UDP + Lipid A disaccharide (R04606, EC 2.4.1.182). Catalysed by lipid-A-disaccharide synthase: FFWV33_06545.
6. Lipid A disaccharide <=> 2,3,2'3'-Tetrakis(3-hydroxytetradecanoyl)-D-glucosaminyl-1,6-beta-D-glucosamine 1,4'-bisphosphate. ATP + Lipid A disaccharide <=> ADP + 2,3,2'3'-Tetrakis(3-hydroxytetradecanoyl)-D-glucosaminyl-1,6-beta-D-glucosamine 1,4'-bisphosphate (R04657, EC 2.7.1.130). Catalysed by tetraacyldisaccharide 4'-kinase: FFWV33_08345.
7. 2,3,2'3'-Tetrakis(3-hydroxytetradecanoyl)-D-glucosaminyl-1,6-beta-D-glucosamine 1,4'-bisphosphate <=> 3-Deoxy-D-manno-octulosonyl-lipid IV(A). 2,3,2'3'-Tetrakis(3-hydroxytetradecanoyl)-D-glucosaminyl-1,6-beta-D-glucosamine 1,4'-bisphosphate + CMP-3-deoxy-D-manno-octulosonate <=> 3-Deoxy-D-manno-octulosonyl-lipid IV(A) + CMP (R04658, EC 2.4.99.12). Catalysed by 3-deoxy-D-manno-octulosonic-acid transferase: FFWV33_01435.
8. 3-Deoxy-D-manno-octulosonyl-lipid IV(A) <=> KDO2-lipid IVA. 3-Deoxy-D-manno-octulosonyl-lipid IV(A) + CMP-3-deoxy-D-manno-octulosonate <=> KDO2-lipid IVA + CMP (R05074, EC 2.4.99.13). Catalysed by 3-deoxy-D-manno-octulosonic-acid transferase: FFWV33_01435.
9. KDO2-lipid IVA <=> Lauroyl-KDO2-lipid IV(A). Dodecanoyl-[acyl-carrier protein] + KDO2-lipid IVA <=> Lauroyl-KDO2-lipid IV(A) + Acyl-carrier protein (R05146, EC 2.3.1.241). Catalysed by Kdo2-lipid IVA lauroyltransferase/acyltransferase: FFWV33_13240.
10. Lauroyl-KDO2-lipid IV(A) <=> KDO2-lipid A. Reaction R05075. No gene is listed for this step.

Reaction sequence 41 (genes listed for only part of it):
1. alpha-D-Glucose <=> alpha-D-Glucose 6-phosphate. Reaction R01786 or R02189 or R09085. No gene is listed for this step.
2. alpha-D-Glucose 6-phosphate <=> D-Fructose 6-phosphate (R13199, EC 5.3.1.9). Catalysed by glucose-6-phosphate isomerase: FFWV33_05410.
3. D-Fructose 6-phosphate <=> D-Fructose 1,6-bisphosphate. ATP + D-Fructose 6-phosphate <=> ADP + D-Fructose 1,6-bisphosphate (R00756, EC 2.7.1.11). Catalysed by 6-phosphofructokinase 1: FFWV33_12375; 6-phosphofructokinase 2: FFWV33_05565.

This pathway is Metabolic pathways - Flavobacterium faecale.
KEGG pathway ffa01100
